Pathway: Metabolic pathways - Adhaeretor mobilis (part 1 of 7)
KEGG pathway amob01100
Organism: Adhaeretor mobilis (Prokaryotes > Bacteria > Planctomycetota > Adhaeretor)
Projected from a reference pathway through KEGG orthologs, so not all of it need apply to this organism.
Class: Pathway map

## Fatty acid biosynthesis, elongation (module M00083, complete in this genome)
1) Acetyl-[acyl-carrier protein] + Malonyl-[acyl-carrier protein] <=> Acetoacetyl-[acp]. Acetyl-[acyl-carrier protein] + Malonyl-[acyl-carrier protein] <=> Acetoacetyl-[acp] + CO2 + Acyl-carrier protein (R04355, EC 2.3.1.179). Catalysed by 3-oxoacyl-[acyl-carrier-protein] synthase II: fabF_1 (HG15A2_00920), fabF_2 (HG15A2_05550), fabF_3 (HG15A2_13620), fabF_4 (HG15A2_17330), fabF_5 (HG15A2_38020), fabF_6 (HG15A2_38050).
2) Acetoacetyl-[acp] <=> (3R)-3-Hydroxybutanoyl-[acyl-carrier protein]. (3R)-3-Hydroxybutanoyl-[acyl-carrier protein] + NADP+ <=> Acetoacetyl-[acp] + NADPH + H+ (R04533, EC 1.1.1.100). Catalysed by 3-oxoacyl-[acyl-carrier protein] reductase: fabG_2 (HG15A2_02250), fabG_4 (HG15A2_26610), fabG_5 (HG15A2_29330), fabG_6 (HG15A2_32530), ycdF_2 (HG15A2_36460), fabG_7 (HG15A2_38070), fabG_10 (HG15A2_44100).
3) (3R)-3-Hydroxybutanoyl-[acyl-carrier protein] <=> But-2-enoyl-[acyl-carrier protein]. (3R)-3-Hydroxybutanoyl-[acyl-carrier protein] <=> But-2-enoyl-[acyl-carrier protein] + H2O (R04428, EC 4.2.1.59). Catalysed by 3-hydroxyacyl-[acyl-carrier-protein] dehydratase: fabZ_1 (HG15A2_00930), fabZ_2 (HG15A2_00950), fabZ_3 (HG15A2_18060), fabZ_4 (HG15A2_33190).
4) But-2-enoyl-[acyl-carrier protein] <=> Butyryl-[acp]. Butyryl-[acp] + NAD+ <=> But-2-enoyl-[acyl-carrier protein] + NADH + H+ (R04429, EC 1.3.1.9). Catalysed by enoyl-[acyl-carrier protein] reductase I: fabI_1 (HG15A2_18070), fabI_2 (HG15A2_28680). Alternatively: Butyryl-[acp] + NADP+ <=> But-2-enoyl-[acyl-carrier protein] + NADPH + H+ (R04430, EC 1.3.1.10). Catalysed by enoyl-[acyl-carrier protein] reductase I: fabI_1, fabI_2.
5) Butyryl-[acp] + Malonyl-[acyl-carrier protein] <=> 3-Oxohexanoyl-[acp]. Butyryl-[acp] + Malonyl-[acyl-carrier protein] <=> 3-Oxohexanoyl-[acp] + CO2 + Acyl-carrier protein (R04952, EC 2.3.1.179). Catalysed by 3-oxoacyl-[acyl-carrier-protein] synthase II: fabF_1, fabF_2, fabF_3, fabF_4, fabF_5, fabF_6.
6) 3-Oxohexanoyl-[acp] <=> (3R)-3-Hydroxyhexanoyl-[acyl-carrier protein]. (3R)-3-Hydroxyhexanoyl-[acyl-carrier protein] + NADP+ <=> 3-Oxohexanoyl-[acp] + NADPH + H+ (R04953, EC 1.1.1.100). Catalysed by 3-oxoacyl-[acyl-carrier protein] reductase: fabG_2, fabG_4, fabG_5, fabG_6, ycdF_2, fabG_7, fabG_10.
7) (3R)-3-Hydroxyhexanoyl-[acyl-carrier protein] <=> trans-Hex-2-enoyl-[acp]. (3R)-3-Hydroxyhexanoyl-[acyl-carrier protein] <=> trans-Hex-2-enoyl-[acp] + H2O (R04954, EC 4.2.1.59). Catalysed by 3-hydroxyacyl-[acyl-carrier-protein] dehydratase: fabZ_1, fabZ_2, fabZ_3, fabZ_4.
8) trans-Hex-2-enoyl-[acp] <=> Hexanoyl-[acp]. Hexanoyl-[acp] + NAD+ <=> trans-Hex-2-enoyl-[acp] + NADH + H+ (R04955, EC 1.3.1.9). Catalysed by enoyl-[acyl-carrier protein] reductase I: fabI_1, fabI_2. Alternatively: Hexanoyl-[acp] + NADP+ <=> trans-Hex-2-enoyl-[acp] + NADPH + H+ (R04956, EC 1.3.1.10). Catalysed by enoyl-[acyl-carrier protein] reductase I: fabI_1, fabI_2.
9) Hexanoyl-[acp] + Malonyl-[acyl-carrier protein] <=> 3-Oxooctanoyl-[acp]. Hexanoyl-[acp] + Malonyl-[acyl-carrier protein] <=> 3-Oxooctanoyl-[acp] + CO2 + Acyl-carrier protein (R04957, EC 2.3.1.179). Catalysed by 3-oxoacyl-[acyl-carrier-protein] synthase II: fabF_1, fabF_2, fabF_3, fabF_4, fabF_5, fabF_6.
10) 3-Oxooctanoyl-[acp] <=> (3R)-3-Hydroxyoctanoyl-[acyl-carrier protein]. (3R)-3-Hydroxyoctanoyl-[acyl-carrier protein] + NADP+ <=> 3-Oxooctanoyl-[acp] + NADPH + H+ (R04536, EC 1.1.1.100). Catalysed by 3-oxoacyl-[acyl-carrier protein] reductase: fabG_2, fabG_4, fabG_5, fabG_6, ycdF_2, fabG_7, fabG_10.
11) (3R)-3-Hydroxyoctanoyl-[acyl-carrier protein] <=> trans-Oct-2-enoyl-[acp]. (3R)-3-Hydroxyoctanoyl-[acyl-carrier protein] <=> trans-Oct-2-enoyl-[acp] + H2O (R04537, EC 4.2.1.59). Catalysed by 3-hydroxyacyl-[acyl-carrier-protein] dehydratase: fabZ_1, fabZ_2, fabZ_3, fabZ_4.
12) trans-Oct-2-enoyl-[acp] <=> Octanoyl-[acp]. Octanoyl-[acp] + NAD+ <=> trans-Oct-2-enoyl-[acp] + NADH + H+ (R04958, EC 1.3.1.9). Catalysed by enoyl-[acyl-carrier protein] reductase I: fabI_1, fabI_2. Alternatively: Octanoyl-[acp] + NADP+ <=> trans-Oct-2-enoyl-[acp] + NADPH + H+ (R04959, EC 1.3.1.10). Catalysed by enoyl-[acyl-carrier protein] reductase I: fabI_1, fabI_2.
13) Octanoyl-[acp] + Malonyl-[acyl-carrier protein] <=> 3-Oxodecanoyl-[acp]. Octanoyl-[acp] + Malonyl-[acyl-carrier protein] <=> 3-Oxodecanoyl-[acp] + CO2 + Acyl-carrier protein (R04960, EC 2.3.1.179). Catalysed by 3-oxoacyl-[acyl-carrier-protein] synthase II: fabF_1, fabF_2, fabF_3, fabF_4, fabF_5, fabF_6.
14) 3-Oxodecanoyl-[acp] <=> (3R)-3-Hydroxydecanoyl-[acyl-carrier protein]. (3R)-3-Hydroxydecanoyl-[acyl-carrier protein] + NADP+ <=> 3-Oxodecanoyl-[acp] + NADPH (R04534, EC 1.1.1.100). Catalysed by 3-oxoacyl-[acyl-carrier protein] reductase: fabG_2, fabG_4, fabG_5, fabG_6, ycdF_2, fabG_7, fabG_10.
15) (3R)-3-Hydroxydecanoyl-[acyl-carrier protein] <=> trans-Dec-2-enoyl-[acp]. (3R)-3-Hydroxydecanoyl-[acyl-carrier protein] <=> trans-Dec-2-enoyl-[acp] + H2O (R04535, EC 4.2.1.59). Catalysed by 3-hydroxyacyl-[acyl-carrier-protein] dehydratase: fabZ_1, fabZ_2, fabZ_3, fabZ_4.
16) trans-Dec-2-enoyl-[acp] <=> Decanoyl-[acp]. Decanoyl-[acp] + NAD+ <=> trans-Dec-2-enoyl-[acp] + NADH + H+ (R04961, EC 1.3.1.9). Catalysed by enoyl-[acyl-carrier protein] reductase I: fabI_1, fabI_2. Alternatively: Decanoyl-[acp] + NADP+ <=> trans-Dec-2-enoyl-[acp] + NADPH + H+ (R04962, EC 1.3.1.10). Catalysed by enoyl-[acyl-carrier protein] reductase I: fabI_1, fabI_2.
17) Decanoyl-[acp] + Malonyl-[acyl-carrier protein] <=> 3-Oxododecanoyl-[acp]. Decanoyl-[acp] + Malonyl-[acyl-carrier protein] <=> 3-Oxododecanoyl-[acp] + CO2 + Acyl-carrier protein (R04963, EC 2.3.1.179). Catalysed by 3-oxoacyl-[acyl-carrier-protein] synthase II: fabF_1, fabF_2, fabF_3, fabF_4, fabF_5, fabF_6.
18) 3-Oxododecanoyl-[acp] <=> (3R)-3-Hydroxydodecanoyl-[acyl-carrier protein]. (3R)-3-Hydroxydodecanoyl-[acyl-carrier protein] + NADP+ <=> 3-Oxododecanoyl-[acp] + NADPH + H+ (R04964, EC 1.1.1.100). Catalysed by 3-oxoacyl-[acyl-carrier protein] reductase: fabG_2, fabG_4, fabG_5, fabG_6, ycdF_2, fabG_7, fabG_10.
19) (3R)-3-Hydroxydodecanoyl-[acyl-carrier protein] <=> trans-Dodec-2-enoyl-[acp]. (3R)-3-Hydroxydodecanoyl-[acyl-carrier protein] <=> trans-Dodec-2-enoyl-[acp] + H2O (R04965, EC 4.2.1.59). Catalysed by 3-hydroxyacyl-[acyl-carrier-protein] dehydratase: fabZ_1, fabZ_2, fabZ_3, fabZ_4.
20) trans-Dodec-2-enoyl-[acp] <=> Dodecanoyl-[acyl-carrier protein]. Dodecanoyl-[acyl-carrier protein] + NAD+ <=> trans-Dodec-2-enoyl-[acp] + NADH + H+ (R04724, EC 1.3.1.9). Catalysed by enoyl-[acyl-carrier protein] reductase I: fabI_1, fabI_2. Alternatively: Dodecanoyl-[acyl-carrier protein] + NADP+ <=> trans-Dodec-2-enoyl-[acp] + NADPH + H+ (R04725, EC 1.3.1.10). Catalysed by enoyl-[acyl-carrier protein] reductase I: fabI_1, fabI_2.
21) Dodecanoyl-[acyl-carrier protein] + Malonyl-[acyl-carrier protein] <=> 3-Oxotetradecanoyl-[acp]. Dodecanoyl-[acyl-carrier protein] + Malonyl-[acyl-carrier protein] <=> 3-Oxotetradecanoyl-[acp] + CO2 + Acyl-carrier protein (R04726, EC 2.3.1.179). Catalysed by 3-oxoacyl-[acyl-carrier-protein] synthase II: fabF_1, fabF_2, fabF_3, fabF_4, fabF_5, fabF_6.
22) 3-Oxotetradecanoyl-[acp] <=> (3R)-3-Hydroxytetradecanoyl-[acyl-carrier protein]. (3R)-3-Hydroxytetradecanoyl-[acyl-carrier protein] + NADP+ <=> 3-Oxotetradecanoyl-[acp] + NADPH + H+ (R04566, EC 1.1.1.100). Catalysed by 3-oxoacyl-[acyl-carrier protein] reductase: fabG_2, fabG_4, fabG_5, fabG_6, ycdF_2, fabG_7, fabG_10.
23) (3R)-3-Hydroxytetradecanoyl-[acyl-carrier protein] <=> trans-Tetradec-2-enoyl-[acp]. (3R)-3-Hydroxytetradecanoyl-[acyl-carrier protein] <=> trans-Tetradec-2-enoyl-[acp] + H2O (R04568, EC 4.2.1.59). Catalysed by 3-hydroxyacyl-[acyl-carrier-protein] dehydratase: fabZ_1, fabZ_2, fabZ_3, fabZ_4.
24) trans-Tetradec-2-enoyl-[acp] <=> Tetradecanoyl-[acp]. Tetradecanoyl-[acp] + NAD+ <=> trans-Tetradec-2-enoyl-[acp] + NADH + H+ (R04966, EC 1.3.1.9). Catalysed by enoyl-[acyl-carrier protein] reductase I: fabI_1, fabI_2. Alternatively: Tetradecanoyl-[acp] + NADP+ <=> trans-Tetradec-2-enoyl-[acp] + NADPH + H+ (R04967, EC 1.3.1.10). Catalysed by enoyl-[acyl-carrier protein] reductase I: fabI_1, fabI_2.
25) Tetradecanoyl-[acp] + Malonyl-[acyl-carrier protein] <=> 3-Oxohexadecanoyl-[acp]. Tetradecanoyl-[acp] + Malonyl-[acyl-carrier protein] <=> 3-Oxohexadecanoyl-[acp] + CO2 + Acyl-carrier protein (R04968, EC 2.3.1.179). Catalysed by 3-oxoacyl-[acyl-carrier-protein] synthase II: fabF_1, fabF_2, fabF_3, fabF_4, fabF_5, fabF_6.
26) 3-Oxohexadecanoyl-[acp] <=> (3R)-3-Hydroxypalmitoyl-[acyl-carrier protein]. (3R)-3-Hydroxypalmitoyl-[acyl-carrier protein] + NADP+ <=> 3-Oxohexadecanoyl-[acp] + NADPH + H+ (R04543, EC 1.1.1.100). Catalysed by 3-oxoacyl-[acyl-carrier protein] reductase: fabG_2, fabG_4, fabG_5, fabG_6, ycdF_2, fabG_7, fabG_10.
27) (3R)-3-Hydroxypalmitoyl-[acyl-carrier protein] <=> trans-Hexadec-2-enoyl-[acp]. (3R)-3-Hydroxypalmitoyl-[acyl-carrier protein] <=> trans-Hexadec-2-enoyl-[acp] + H2O (R04544, EC 4.2.1.59). Catalysed by 3-hydroxyacyl-[acyl-carrier-protein] dehydratase: fabZ_1, fabZ_2, fabZ_3, fabZ_4.
28) trans-Hexadec-2-enoyl-[acp] <=> Hexadecanoyl-[acp]. Hexadecanoyl-[acp] + NAD+ <=> trans-Hexadec-2-enoyl-[acp] + NADH + H+ (R04969, EC 1.3.1.9). Catalysed by enoyl-[acyl-carrier protein] reductase I: fabI_1, fabI_2. Alternatively: Hexadecanoyl-[acp] + NADP+ <=> trans-Hexadec-2-enoyl-[acp] + NADPH + H+ (R04970, EC 1.3.1.10). Catalysed by enoyl-[acyl-carrier protein] reductase I: fabI_1, fabI_2.

## Citrate cycle (TCA cycle, Krebs cycle) (module M00009, complete in this genome)
1) Acetyl-CoA + Oxaloacetate <=> Citrate. Citrate + CoA <=> Acetyl-CoA + H2O + Oxaloacetate (R00351, EC 2.3.3.1, 2.3.3.5). Catalysed by citrate synthase: gltA_1 (HG15A2_05040), gltA2 (HG15A2_07610).
2) Citrate <=> Isocitrate. Citrate <=> cis-Aconitate + H2O (R01325, EC 4.2.1.3). Catalysed by aconitate hydratase: acn (HG15A2_36210). Then: Isocitrate <=> cis-Aconitate + H2O (R01900, EC 4.2.1.3). Catalysed by aconitate hydratase: acn. Alternatively: Citrate <=> Isocitrate (R01324, EC 4.2.1.3). Catalysed by aconitate hydratase: acn.
3) Isocitrate <=> 2-Oxoglutarate. Isocitrate + NADP+ <=> Oxalosuccinate + NADPH + H+ (R01899, EC 1.1.1.42). Catalysed by isocitrate dehydrogenase: icd_1 (HG15A2_17090). Then: Oxalosuccinate <=> 2-Oxoglutarate + CO2 (R00268, EC 1.1.1.42). Catalysed by isocitrate dehydrogenase: icd_1. Alternatively: Isocitrate + NADP+ <=> 2-Oxoglutarate + CO2 + NADPH + H+ (R00267, EC 1.1.1.42). Catalysed by isocitrate dehydrogenase: icd_1. Alternatively: Isocitrate + NAD+ <=> 2-Oxoglutarate + CO2 + NADH + H+ (R00709, EC 1.1.1.41). Catalysed by isocitrate dehydrogenase (NAD+): icd_2 (HG15A2_30540).
4) 2-Oxoglutarate + Enzyme N6-(lipoyl)lysine => [Dihydrolipoyllysine-residue succinyltransferase] S-succinyldihydrolipoyllysine. Reaction R00621 then R03316 or R01700. No gene is listed for this step.
5) [Dihydrolipoyllysine-residue succinyltransferase] S-succinyldihydrolipoyllysine => Succinyl-CoA + Enzyme N6-(dihydrolipoyl)lysine. Reaction R02570. No gene is listed for this step.
6) Enzyme N6-(dihydrolipoyl)lysine <=> Enzyme N6-(lipoyl)lysine. Enzyme N6-(dihydrolipoyl)lysine + NAD+ <=> Enzyme N6-(lipoyl)lysine + NADH + H+ (R07618, EC 1.8.1.4). Catalysed by dihydrolipoyl dehydrogenase: lpdA (HG15A2_47320).
Alternative to steps 4-5: 2-Oxoglutarate <=> Succinyl-CoA. 2 Reduced ferredoxin + Succinyl-CoA + CO2 + 2 H+ <=> 2 Oxidized ferredoxin + 2-Oxoglutarate + CoA (R01197, EC 1.2.7.11, 1.2.7.3). Catalysed by 2-oxoglutarate/2-oxoacid ferredoxin oxidoreductase subunit alpha: korA (HG15A2_05940); 2-oxoglutarate/2-oxoacid ferredoxin oxidoreductase subunit beta: korB (HG15A2_05930).
7) Succinyl-CoA <=> Succinate. ATP + Succinate + CoA <=> ADP + Orthophosphate + Succinyl-CoA (R00405, EC 6.2.1.5). Catalysed by succinyl-CoA synthetase alpha subunit: sucD (HG15A2_23080); succinyl-CoA synthetase beta subunit: sucC (HG15A2_23070).
8) Succinate <=> Fumarate. Quinone + Succinate <=> Hydroquinone + Fumarate (R02164, EC 1.3.5.1). Catalysed by succinate dehydrogenase flavoprotein subunit: frdA (HG15A2_03840); succinate dehydrogenase iron-sulfur subunit: frdB (HG15A2_02360); succinate dehydrogenase cytochrome b subunit: sdhC (HG15A2_03850).
9) Fumarate <=> (S)-Malate. (S)-Malate <=> Fumarate + H2O (R01082, EC 4.2.1.2). Catalysed by fumarate hydratase, class II: fumC (HG15A2_02410).
10) (S)-Malate <=> Oxaloacetate. (S)-Malate + NAD+ <=> Oxaloacetate + NADH + H+ (R00342, EC 1.1.1.37). Catalysed by malate dehydrogenase: mdh (HG15A2_33980).

## Pentose phosphate pathway (Pentose phosphate cycle) (module M00004, complete in this genome)
1) beta-D-Glucose 6-phosphate <=> D-Glucono-1,5-lactone 6-phosphate. beta-D-Glucose 6-phosphate + NADP+ <=> D-Glucono-1,5-lactone 6-phosphate + NADPH + H+ (R02736, EC 1.1.1.363, 1.1.1.49). Catalysed by glucose-6-phosphate 1-dehydrogenase: zwf (HG15A2_32100). Alternatively: beta-D-Glucose 6-phosphate + NAD+ <=> D-Glucono-1,5-lactone 6-phosphate + NADH + H+ (R10907, EC 1.1.1.363). Catalysed by glucose-6-phosphate 1-dehydrogenase: zwf.
2) D-Glucono-1,5-lactone 6-phosphate <=> 6-Phospho-D-gluconate. D-Glucono-1,5-lactone 6-phosphate + H2O <=> 6-Phospho-D-gluconate (R02035, EC 3.1.1.31). Catalysed by 6-phosphogluconolactonase: pgl (HG15A2_00190).
3) 6-Phospho-D-gluconate <=> D-Ribulose 5-phosphate. 6-Phospho-D-gluconate + NADP+ <=> D-Ribulose 5-phosphate + CO2 + NADPH + H+ (R01528, EC 1.1.1.44). Catalysed by 6-phosphogluconate dehydrogenase: gndA (HG15A2_32130). Alternatively: 6-Phospho-D-gluconate + NAD+ <=> D-Ribulose 5-phosphate + CO2 + NADH + H+ (R10221, EC 1.1.1.343). Catalysed by 6-phosphogluconate dehydrogenase: gndA.
4) D-Ribulose 5-phosphate <=> D-Xylulose 5-phosphate (R01529, EC 5.1.3.1). Catalysed by ribulose-phosphate 3-epimerase: rpe (HG15A2_07150).
5) From the product of step 3: D-Ribulose 5-phosphate <=> D-Ribose 5-phosphate. D-Ribose 5-phosphate <=> D-Ribulose 5-phosphate (R01056, EC 5.3.1.6). Catalysed by ribose 5-phosphate isomerase B: ywlF (HG15A2_16490).
6) D-Ribose 5-phosphate + D-Xylulose 5-phosphate <=> Sedoheptulose 7-phosphate + D-Glyceraldehyde 3-phosphate. Sedoheptulose 7-phosphate + D-Glyceraldehyde 3-phosphate <=> D-Ribose 5-phosphate + D-Xylulose 5-phosphate (R01641, EC 2.2.1.1). Catalysed by transketolase: tkt (HG15A2_28340), dxs_1 (HG15A2_31290), fas2 (HG15A2_31300).
7) Sedoheptulose 7-phosphate + D-Glyceraldehyde 3-phosphate <=> D-Erythrose 4-phosphate + D-Fructose 6-phosphate (R08575, EC 2.2.1.2). Catalysed by transaldolase: tal (HG15A2_08430).
8) D-Erythrose 4-phosphate + D-Xylulose 5-phosphate <=> D-Fructose 6-phosphate + D-Glyceraldehyde 3-phosphate. D-Fructose 6-phosphate + D-Glyceraldehyde 3-phosphate <=> D-Erythrose 4-phosphate + D-Xylulose 5-phosphate (R01067, EC 2.2.1.1). Catalysed by transketolase: tkt, dxs_1, fas2.
9) D-Fructose 6-phosphate <=> alpha-D-Glucose 6-phosphate. alpha-D-Glucose 6-phosphate <=> D-Fructose 6-phosphate (R13199, EC 5.3.1.9). Catalysed by glucose-6-phosphate isomerase: pgi (HG15A2_44790).
10) alpha-D-Glucose 6-phosphate <=> beta-D-Glucose 6-phosphate (R02739, EC 5.3.1.9). Catalysed by glucose-6-phosphate isomerase: pgi.

## Valine/isoleucine biosynthesis, pyruvate => valine / 2-oxobutanoate => isoleucine (module M00019, complete in this genome)
1) Pyruvate <=> (S)-2-Acetolactate. (S)-2-Acetolactate + CO2 <=> 2 Pyruvate (R00226, EC 2.2.1.6). Catalysed by acetolactate synthase I/II/III large subunit: ilvB1 (HG15A2_07200), budB (HG15A2_49640); acetolactate synthase I/III small subunit: ilvH (HG15A2_00310).
2) (S)-2-Acetolactate <=> 3-Hydroxy-3-methyl-2-oxobutanoic acid (R05071, EC 1.1.1.86). Catalysed by ketol-acid reductoisomerase: ilvC (HG15A2_00300).
3) 3-Hydroxy-3-methyl-2-oxobutanoic acid => (R)-2,3-Dihydroxy-3-methylbutanoate. (R)-2,3-Dihydroxy-3-methylbutanoate + NADP+ <=> 3-Hydroxy-3-methyl-2-oxobutanoic acid + NADPH + H+ (R04440, EC 1.1.1.86). Catalysed by ketol-acid reductoisomerase: ilvC.
Alternative to steps 2-3: (S)-2-Acetolactate => (R)-2,3-Dihydroxy-3-methylbutanoate. (R)-2,3-Dihydroxy-3-methylbutanoate + NADP+ <=> (S)-2-Acetolactate + NADPH + H+ (R04439, EC 1.1.1.86). Catalysed by ketol-acid reductoisomerase: ilvC.
4) (R)-2,3-Dihydroxy-3-methylbutanoate <=> 3-Methyl-2-oxobutanoic acid. (R)-2,3-Dihydroxy-3-methylbutanoate <=> 3-Methyl-2-oxobutanoic acid + H2O (R04441, EC 4.2.1.9). Catalysed by dihydroxy-acid dehydratase: ilvD (HG15A2_40170).
5) 3-Methyl-2-oxobutanoic acid <=> L-Valine. L-Valine + 2-Oxoglutarate <=> 3-Methyl-2-oxobutanoic acid + L-Glutamate (R01214, EC 2.6.1.42). Catalysed by branched-chain amino acid aminotransferase: ilvE_1 (HG15A2_13760), ilvE_2 (HG15A2_13870).
6) New starting compound: 2-Oxobutanoate <=> (S)-2-Aceto-2-hydroxybutanoate. Pyruvate + 2-Oxobutanoate <=> (S)-2-Aceto-2-hydroxybutanoate + CO2 (R08648, EC 2.2.1.6). Catalysed by acetolactate synthase I/II/III large subunit: ilvB1, budB; acetolactate synthase I/III small subunit: ilvH.
7) (S)-2-Aceto-2-hydroxybutanoate <=> (R)-3-Hydroxy-3-methyl-2-oxopentanoate (R05069, EC 1.1.1.86). Catalysed by ketol-acid reductoisomerase: ilvC.
8) (R)-3-Hydroxy-3-methyl-2-oxopentanoate => (R)-2,3-Dihydroxy-3-methylpentanoate. (R)-2,3-Dihydroxy-3-methylpentanoate + NADP+ <=> (R)-3-Hydroxy-3-methyl-2-oxopentanoate + NADPH + H+ (R05068, EC 1.1.1.86). Catalysed by ketol-acid reductoisomerase: ilvC.
9) (R)-2,3-Dihydroxy-3-methylpentanoate <=> (S)-3-Methyl-2-oxopentanoic acid. (R)-2,3-Dihydroxy-3-methylpentanoate <=> (S)-3-Methyl-2-oxopentanoic acid + H2O (R05070, EC 4.2.1.9). Catalysed by dihydroxy-acid dehydratase: ilvD.
10) (S)-3-Methyl-2-oxopentanoic acid <=> L-Isoleucine. L-Isoleucine + 2-Oxoglutarate <=> (S)-3-Methyl-2-oxopentanoic acid + L-Glutamate (R02199, EC 2.6.1.42). Catalysed by branched-chain amino acid aminotransferase: ilvE_1, ilvE_2.

## De novo purine biosynthesis, PRPP + glutamine => IMP (module M00048, complete in this genome)
1) 5-Phospho-alpha-D-ribose 1-diphosphate + L-Glutamine <=> 5-Phosphoribosylamine. 5-Phosphoribosylamine + Diphosphate + L-Glutamate <=> L-Glutamine + 5-Phospho-alpha-D-ribose 1-diphosphate + H2O (R01072, EC 2.4.2.14). Catalysed by amidophosphoribosyltransferase: purF (HG15A2_33170).
2) 5-Phosphoribosylamine <=> 5'-Phosphoribosylglycinamide. ATP + 5-Phosphoribosylamine + Glycine <=> ADP + Orthophosphate + 5'-Phosphoribosylglycinamide (R04144, EC 6.3.4.13). Catalysed by phosphoribosylamine---glycine ligase: purD (HG15A2_34950).
3) 5'-Phosphoribosylglycinamide <=> 5'-Phosphoribosyl-N-formylglycinamide. 10-Formyltetrahydrofolate + 5'-Phosphoribosylglycinamide <=> Tetrahydrofolate + 5'-Phosphoribosyl-N-formylglycinamide (R04325, EC 2.1.2.2). Catalysed by phosphoribosylglycinamide formyltransferase 1: purN (HG15A2_22500).
4) 5'-Phosphoribosyl-N-formylglycinamide <=> 2-(Formamido)-N1-(5'-phosphoribosyl)acetamidine. ATP + 5'-Phosphoribosyl-N-formylglycinamide + L-Glutamine + H2O <=> ADP + Orthophosphate + 2-(Formamido)-N1-(5'-phosphoribosyl)acetamidine + L-Glutamate (R04463, EC 6.3.5.3). Catalysed by phosphoribosylformylglycinamidine synthase subunit PurQ / glutaminase: purQ (HG15A2_16290); phosphoribosylformylglycinamidine synthase subunit PurSL: purL (HG15A2_16300).
5) 2-(Formamido)-N1-(5'-phosphoribosyl)acetamidine <=> Aminoimidazole ribotide. ATP + 2-(Formamido)-N1-(5'-phosphoribosyl)acetamidine <=> ADP + Orthophosphate + Aminoimidazole ribotide (R04208, EC 6.3.3.1). Catalysed by phosphoribosylformylglycinamidine cyclo-ligase: purM (HG15A2_21990).
6) Aminoimidazole ribotide <=> 5-Carboxyamino-1-(5-phospho-D-ribosyl)imidazole. ATP + Aminoimidazole ribotide + HCO3- <=> ADP + Orthophosphate + 5-Carboxyamino-1-(5-phospho-D-ribosyl)imidazole (R07404, EC 6.3.4.18). Catalysed by 5-(carboxyamino)imidazole ribonucleotide synthase: purK (HG15A2_06700).
7) 5-Carboxyamino-1-(5-phospho-D-ribosyl)imidazole <=> 1-(5-Phospho-D-ribosyl)-5-amino-4-imidazolecarboxylate (R07405, EC 5.4.99.18). Catalysed by 5-(carboxyamino)imidazole ribonucleotide mutase: purE (HG15A2_06710).
8) 1-(5-Phospho-D-ribosyl)-5-amino-4-imidazolecarboxylate <=> 1-(5'-Phosphoribosyl)-5-amino-4-(N-succinocarboxamide)-imidazole. ATP + 1-(5-Phospho-D-ribosyl)-5-amino-4-imidazolecarboxylate + L-Aspartate <=> ADP + Orthophosphate + 1-(5'-Phosphoribosyl)-5-amino-4-(N-succinocarboxamide)-imidazole (R04591, EC 6.3.2.6). Catalysed by phosphoribosylaminoimidazole-succinocarboxamide synthase: purC (HG15A2_39770).
9) 1-(5'-Phosphoribosyl)-5-amino-4-(N-succinocarboxamide)-imidazole <=> 1-(5'-Phosphoribosyl)-5-amino-4-imidazolecarboxamide. 1-(5'-Phosphoribosyl)-5-amino-4-(N-succinocarboxamide)-imidazole <=> Fumarate + 1-(5'-Phosphoribosyl)-5-amino-4-imidazolecarboxamide (R04559, EC 4.3.2.2). Catalysed by adenylosuccinate lyase: purB (HG15A2_33360).
10) 1-(5'-Phosphoribosyl)-5-amino-4-imidazolecarboxamide <=> 1-(5'-Phosphoribosyl)-5-formamido-4-imidazolecarboxamide. 10-Formyltetrahydrofolate + 1-(5'-Phosphoribosyl)-5-amino-4-imidazolecarboxamide <=> Tetrahydrofolate + 1-(5'-Phosphoribosyl)-5-formamido-4-imidazolecarboxamide (R04560, EC 2.1.2.3). Catalysed by phosphoribosylaminoimidazolecarboxamide formyltransferase / IMP cyclohydrolase: purH (HG15A2_03930).
11) 1-(5'-Phosphoribosyl)-5-formamido-4-imidazolecarboxamide <=> IMP. IMP + H2O <=> 1-(5'-Phosphoribosyl)-5-formamido-4-imidazolecarboxamide (R01127, EC 3.5.4.10). Catalysed by phosphoribosylaminoimidazolecarboxamide formyltransferase / IMP cyclohydrolase: purH.

## Histidine biosynthesis, PRPP => histidine (module M00026, complete in this genome)
1) 5-Phospho-alpha-D-ribose 1-diphosphate <=> 1-(5-Phospho-D-ribosyl)-ATP. 1-(5-Phospho-D-ribosyl)-ATP + Diphosphate <=> ATP + 5-Phospho-alpha-D-ribose 1-diphosphate (R01071, EC 2.4.2.17). Catalysed by ATP phosphoribosyltransferase: hisG (HG15A2_10300).
2) 1-(5-Phospho-D-ribosyl)-ATP <=> Phosphoribosyl-AMP. 1-(5-Phospho-D-ribosyl)-ATP + H2O <=> Phosphoribosyl-AMP + Diphosphate (R04035, EC 3.6.1.31). Catalysed by phosphoribosyl-ATP pyrophosphohydrolase: hisE (HG15A2_10320).
3) Phosphoribosyl-AMP <=> 5-(5-Phospho-D-ribosylaminoformimino)-1-(5-phosphoribosyl)-imidazole-4-carboxamide. Phosphoribosyl-AMP + H2O <=> 5-(5-Phospho-D-ribosylaminoformimino)-1-(5-phosphoribosyl)-imidazole-4-carboxamide (R04037, EC 3.5.4.19). Catalysed by phosphoribosyl-AMP cyclohydrolase: HG15A2_06350.
4) 5-(5-Phospho-D-ribosylaminoformimino)-1-(5-phosphoribosyl)-imidazole-4-carboxamide <=> N-(5'-Phospho-D-1'-ribulosylformimino)-5-amino-1-(5''-phospho-D-ribosyl)-4-imidazolecarboxamide (R04640, EC 5.3.1.16). Catalysed by phosphoribosylformimino-5-aminoimidazole carboxamide ribotide isomerase: hisA (HG15A2_34480).
5) N-(5'-Phospho-D-1'-ribulosylformimino)-5-amino-1-(5''-phospho-D-ribosyl)-4-imidazolecarboxamide <=> D-erythro-1-(Imidazol-4-yl)glycerol 3-phosphate. N-(5'-Phospho-D-1'-ribulosylformimino)-5-amino-1-(5''-phospho-D-ribosyl)-4-imidazolecarboxamide + L-Glutamine <=> D-erythro-1-(Imidazol-4-yl)glycerol 3-phosphate + 1-(5'-Phosphoribosyl)-5-amino-4-imidazolecarboxamide + L-Glutamate (R04558, EC 4.3.2.10). Catalysed by imidazole glycerol-phosphate synthase subunit HisF: hisF (HG15A2_43370); imidazole glycerol-phosphate synthase subunit HisH: hisH1 (HG15A2_34470).
6) D-erythro-1-(Imidazol-4-yl)glycerol 3-phosphate <=> 3-(Imidazol-4-yl)-2-oxopropyl phosphate. D-erythro-1-(Imidazol-4-yl)glycerol 3-phosphate <=> 3-(Imidazol-4-yl)-2-oxopropyl phosphate + H2O (R03457, EC 4.2.1.19). Catalysed by imidazoleglycerol-phosphate dehydratase: hisB (HG15A2_32040).
7) 3-(Imidazol-4-yl)-2-oxopropyl phosphate <=> L-Histidinol phosphate. L-Histidinol phosphate + 2-Oxoglutarate <=> 3-(Imidazol-4-yl)-2-oxopropyl phosphate + L-Glutamate (R03243, EC 2.6.1.9). Catalysed by histidinol-phosphate aminotransferase: hisC (HG15A2_34200).
8) L-Histidinol phosphate <=> L-Histidinol. L-Histidinol phosphate + H2O <=> L-Histidinol + Orthophosphate (R03013, EC 3.1.3.15). Catalysed by histidinol-phosphatase: hisN (HG15A2_29930).
9) L-Histidinol <=> L-Histidinal. L-Histidinol + NAD+ <=> L-Histidinal + NADH + H+ (R03012, EC 1.1.1.23). Catalysed by histidinol dehydrogenase: hisD (HG15A2_34210).
10) L-Histidinal <=> L-Histidine. L-Histidinal + H2O + NAD+ <=> L-Histidine + NADH + H+ (R01163, EC 1.1.1.23). Catalysed by histidinol dehydrogenase: hisD.

## Glycolysis (Embden-Meyerhof pathway), glucose => pyruvate (module M00001, complete in this genome)
1) alpha-D-Glucose <=> alpha-D-Glucose 6-phosphate. ATP + alpha-D-Glucose <=> ADP + alpha-D-Glucose 6-phosphate (R01786, EC 2.7.1.2). Catalysed by glucokinase: glcK_1 (HG15A2_06100), glcK_2 (HG15A2_06680), nagK (HG15A2_42450).
2) alpha-D-Glucose 6-phosphate <=> D-Fructose 6-phosphate. Reaction R13199 (pgi), as in step 9 of module M00004.
3) D-Fructose 6-phosphate <=> D-Fructose 1,6-bisphosphate. ATP + D-Fructose 6-phosphate <=> ADP + D-Fructose 1,6-bisphosphate (R00756, EC 2.7.1.11). Catalysed by 6-phosphofructokinase 1: pfp (HG15A2_06180); ATP-dependent phosphofructokinase / diphosphate-dependent phosphofructokinase: pfkA1 (HG15A2_11910), pfkA (HG15A2_32010).
4) D-Fructose 1,6-bisphosphate <=> Glycerone phosphate + D-Glyceraldehyde 3-phosphate (R01068, EC 4.1.2.13). Catalysed by fructose-bisphosphate aldolase, class II: fbaA (HG15A2_48380); fructose-bisphosphate aldolase, class I: lsrF_1 (HG15A2_14790).
5) Glycerone phosphate <=> D-Glyceraldehyde 3-phosphate. D-Glyceraldehyde 3-phosphate <=> Glycerone phosphate (R01015, EC 5.3.1.1). Catalysed by triosephosphate isomerase (TIM): HG15A2_21830.
6) D-Glyceraldehyde 3-phosphate <=> 3-Phospho-D-glyceroyl phosphate. D-Glyceraldehyde 3-phosphate + Orthophosphate + NAD+ <=> 3-Phospho-D-glyceroyl phosphate + NADH + H+ (R01061, EC 1.2.1.12). Catalysed by glyceraldehyde 3-phosphate dehydrogenase (phosphorylating): gapA (HG15A2_07540).
7) 3-Phospho-D-glyceroyl phosphate <=> 3-Phospho-D-glycerate. ATP + 3-Phospho-D-glycerate <=> ADP + 3-Phospho-D-glyceroyl phosphate (R01512, EC 2.7.2.3). Catalysed by phosphoglycerate kinase: pgk_tpi (HG15A2_11720).
8) 3-Phospho-D-glycerate <=> 2-Phospho-D-glycerate. 2-Phospho-D-glycerate <=> 3-Phospho-D-glycerate (R01518, EC 5.4.2.12). Catalysed by 2,3-bisphosphoglycerate-independent phosphoglycerate mutase: HG15A2_10700, HG15A2_44800.
9) 2-Phospho-D-glycerate <=> Phosphoenolpyruvate. 2-Phospho-D-glycerate <=> Phosphoenolpyruvate + H2O (R00658, EC 4.2.1.11). Catalysed by enolase 1/2/3: eno (HG15A2_34600).
10) Phosphoenolpyruvate <=> Pyruvate. ATP + Pyruvate <=> ADP + Phosphoenolpyruvate (R00200, EC 2.7.1.40). Catalysed by pyruvate kinase: pyk_1 (HG15A2_08730), pyk_2 (HG15A2_38370).

## Heme biosynthesis, bacteria, glutamyl-tRNA => coproporphyrin III => heme (module M00926, complete in this genome)
1) L-Glutamyl-tRNA(Glu) <=> (S)-4-Amino-5-oxopentanoate. L-Glutamyl-tRNA(Glu) + NADPH + H+ <=> (S)-4-Amino-5-oxopentanoate + tRNA(Glu) + NADP+ (R04109, EC 1.2.1.70). Catalysed by glutamyl-tRNA reductase: hemA (HG15A2_49760).
2) (S)-4-Amino-5-oxopentanoate <=> 5-Aminolevulinate. 5-Aminolevulinate <=> (S)-4-Amino-5-oxopentanoate (R02272, EC 5.4.3.8). Catalysed by glutamate-1-semialdehyde 2,1-aminomutase: hemL (HG15A2_20460).
3) 5-Aminolevulinate <=> Porphobilinogen. 2 5-Aminolevulinate <=> Porphobilinogen + 2 H2O (R00036, EC 4.2.1.24). Catalysed by porphobilinogen synthase: hemB (HG15A2_20250).
4) Porphobilinogen <=> Hydroxymethylbilane. 4 Porphobilinogen + H2O <=> Hydroxymethylbilane + 4 Ammonia (R00084, EC 2.5.1.61). Catalysed by hydroxymethylbilane synthase: hemC (HG15A2_15860).
5) Hydroxymethylbilane <=> Uroporphyrinogen III. Hydroxymethylbilane <=> Uroporphyrinogen III + H2O (R03165, EC 4.2.1.75). Catalysed by uroporphyrinogen III methyltransferase / synthase: nasF (HG15A2_35350).
6) Uroporphyrinogen III <=> Coproporphyrinogen III. Uroporphyrinogen III <=> Coproporphyrinogen III + 4 CO2 (R03197, EC 4.1.1.37). Catalysed by uroporphyrinogen decarboxylase: hemE (HG15A2_47000).
7) Coproporphyrinogen III <=> Coproporphyrin III. Coproporphyrinogen III + 3 Oxygen <=> Coproporphyrin III + 3 Hydrogen peroxide (R04178, EC 1.3.3.15). Catalysed by protoporphyrinogen/coproporphyrinogen III oxidase: hemY_1 (HG15A2_16360).
8) Coproporphyrin III <=> Fe-coproporphyrin III. Fe-coproporphyrin III + 2 H+ <=> Coproporphyrin III + Fe2+ (R11329, EC 4.99.1.9). Catalysed by protoporphyrin/coproporphyrin ferrochelatase: hemH (HG15A2_20060).
